Glycolysis / Gluconeogenesis in Eggerthella lenta
Subsystem of Eggerthella lenta A2 (maitevs/proyecto_redes), a genome-scale metabolic model of Eggerthella lenta. It holds 15 reactions and 32 genes.
The model file names no subsystems; reactions are grouped by the subsystem or pathway that their identifiers have in BiGG, VMH, KEGG or MetaCyc, so a group may be only a fragment of its pathway.

- GTP + Oxaloacetate -> CO2 + GDP + Phosphoenolpyruvate in the cytosol. Phosphoenolpyruvate Carboxykinase (GTP), encoded by Eggerthella_lenta_A2_CDS_1452_CDS or Eggerthella_lenta_A2_CDS_1452.
- D-Glycerate 2-phosphate <-> H2O + Phosphoenolpyruvate in the cytosol. Enolase (EC 4.2.1.11), encoded by Eggerthella_lenta_A2_CDS_2102_CDS or Eggerthella_lenta_A2_CDS_2102.
- ADP + H+ + Phosphoenolpyruvate -> ATP-energy + Pyruvate in the cytosol. Pyruvate Kinase (EC 2.7.1.40), encoded by Eggerthella_lenta_A2_CDS_1034 or Eggerthella_lenta_A2_CDS_1034_CDS.
- 3-Phospho-D-glycerate + ATP-energy <-> 3-Phospho-D-glyceroyl phosphate + ADP in the cytosol. Phosphoglycerate Kinase (EC 2.7.2.3), encoded by Eggerthella_lenta_A2_CDS_1662_CDS or Eggerthella_lenta_A2_CDS_1662.
- Glyceraldehyde 3-phosphate + NAD+ + phosphate <-> 3-Phospho-D-glyceroyl phosphate + H+ + NADH in the cytosol. Glyceraldehyde-3-Phosphate Dehydrogenase (EC 1.2.1.12, 1.2.1.59), encoded by Eggerthella_lenta_A2_CDS_1663_CDS or Eggerthella_lenta_A2_CDS_1663.
- 3-Phospho-D-glyceroyl phosphate + H2O -> 3-Phospho-D-glycerate + H+ + phosphate in the cytosol. Acylphosphatase (EC 3.6.1.7), encoded by Eggerthella_lenta_A2_CDS_216 or Eggerthella_lenta_A2_CDS_216_CDS.
- D-Glycerate 2-phosphate <-> 3-Phospho-D-glycerate in the cytosol. Phosphoglycerate Mutase (EC 5.4.2.1, 5.4.2.11, 5.4.2.12), encoded by Eggerthella_lenta_A2_CDS_1660 or Eggerthella_lenta_A2_CDS_1660_CDS.
- L-lactate + NAD+ <-> H+ + NADH + Pyruvate in the cytosol. L-Lactate Dehydrogenase (EC 1.1.1.27), encoded by Eggerthella_lenta_A2_CDS_2425_CDS or Eggerthella_lenta_A2_CDS_2425 or Eggerthella_lenta_A2_CDS_2425 or Eggerthella_lenta_A2_CDS_2425_CDS.
- D-Fructose 1,6-bisphosphate <-> Dihydroxyacetone phosphate + Glyceraldehyde 3-phosphate in the cytosol. Fructose-Bisphosphate Aldolase (EC 4.1.2.13), encoded by Eggerthella_lenta_A2_CDS_1146 or Eggerthella_lenta_A2_CDS_1146_CDS or Eggerthella_lenta_A2_CDS_2979_CDS or Eggerthella_lenta_A2_CDS_2979.
- Dihydroxyacetone phosphate <-> Glyceraldehyde 3-phosphate in the cytosol. Triose-Phosphate Isomerase (EC 5.3.1.1), encoded by Eggerthella_lenta_A2_CDS_1661 or Eggerthella_lenta_A2_CDS_1661_CDS.
- D-Fructose 1,6-bisphosphate + H2O -> D-Fructose 6-phosphate + phosphate in the cytosol. Fructose-Bisphosphatase (EC 3.1.3.11), encoded by Eggerthella_lenta_A2_CDS_1400_CDS or Eggerthella_lenta_A2_CDS_1400 or Eggerthella_lenta_A2_CDS_1267_CDS or Eggerthella_lenta_A2_CDS_1267.
- Beta-D-glucose-6-Phosphate <-> D-Fructose 6-phosphate in the cytosol. Beta-D-Glucose 6-phosphate ketol-isomerase (EC 5.3.1.9), encoded by Eggerthella_lenta_A2_CDS_215_CDS or Eggerthella_lenta_A2_CDS_215.
- D-Glucose 6-phosphate <-> D-Fructose 6-phosphate in the cytosol. Glucose-6-Phosphate Isomerase (EC 5.3.1.9), encoded by Eggerthella_lenta_A2_CDS_215 or Eggerthella_lenta_A2_CDS_215_CDS.
- Dihydrolipoamide + NAD+ -> H+ + Lipoamide + NADH in the cytosol. Pyruvate dehydrogenase (dihydrolipoamide dehydrogenase), encoded by Eggerthella_lenta_A2_CDS_273_CDS or Eggerthella_lenta_A2_CDS_273.
- D-Glyceraldehyde + H2O + NAD+ <-> D-glycerate + 2 H+ + NADH in the cytosol. D-Glyceraldehyde:NAD+ Oxidoreductase Ec:1.2.1.3, encoded by Eggerthella_lenta_A2_CDS_2660_CDS or Eggerthella_lenta_A2_CDS_2660.